iCre1355_mixo (FarukEfe/McMasterU-iGEM-2025-Modelling): Methionine metabolism
Organism: Chlamydomonas reinhardtii
28 reactions and 25 genes.

1. adenosylhomocysteinase
   S-Adenosyl-L-homocysteine + H2O <=> Adenosine + L-Homocysteine  (cytosol)
   Genes: Cre03.g204250.t1.2

2. adenosylhomocysteinase, mitochondria, EC 3.3.1.1
   S-Adenosyl-L-homocysteine + H2O <=> Adenosine + L-Homocysteine  (mitochondria)
   Genes: Cre03.g204250.t1.2

3. 5-methyltetrahydropteroyltriglutamate---homocysteine S-methyltransferase, EC 2.1.1.14
   5-Methyltetrahydropteroyltri-L-glutamate + L-Homocysteine + H+ => Tetrahydropteroyltri-L-glutamate + L-Methionine  (mitochondria)
   Genes: Cre03.g180750.t1.2

4. methionine adenosyltransferase, mitochondria, EC 2.5.1.6
   ATP + L-Methionine + H2O => Phosphate + Diphosphate + S-Adenosyl-L-methionine + H+  (mitochondria)
   Genes: Cre06.g250200.t1.2

5. O-acetyl-L-homoserine acetate-lyase, EC 2.5.1.49
   O-Acetyl-L-homoserine + Thiosulfate + Reduced thioredoxin => L-Homocysteine + HSO3- + Oxidized thioredoxin + Acetate + H+  (chloroplast)
   Genes: Cre03.g144627.t1.1 and (Cre10.g446100.t1.2 or Cre05.g243050.t1.2 or Cre01.g066552.t1.1)

6. O-acetyl-L-homoserine:hydrogen sulfide S-(3-amino-3-carboxypropyl)transferase, EC 2.5.1.49
   O-Acetyl-L-homoserine + Hydrogen sulfide => L-Homocysteine + Acetate  (chloroplast)
   Genes: Cre03.g144627.t1.1

7. O-Acetyl-L-homoserine succinate-lyase, EC 2.5.1.48
   O-Acetyl-L-homoserine + L-Cysteine => L-Cystathionine + Acetate + H+  (chloroplast)
   Genes: Cre03.g144627.t1.1

8. cystathionine beta-lyase, EC 4.4.1.8
   L-Cystathionine + H2O => L-Homocysteine + Ammonium + Pyruvate  (chloroplast)
   Genes: Cre16.g669550.t1.2

9. cystathione synthase, EC 4.2.1.22
   O-Phospho-L-homoserine + L-Cysteine => L-Cystathionine + Phosphate  (chloroplast)
   Genes: Cre03.g144627.t1.1

10. DNA (cytosine-5-)-methyltransferase, EC 2.1.1.37
   S-Adenosyl-L-methionine + DNA cytosine => S-Adenosyl-L-homocysteine + DNA 5-methylcytosine + H+  (nucleus)
   Genes: Cre10.g461750.t1.1 or Cre12.g484600.t1.2

11. S-adenosylmethioninamine:putrescine 3-aminopropyltransferase, mitochondria, EC 2.5.1.16
   S-Adenosylmethioninamine + Putrescine => 5-Methylthioadenosine + Spermidine + H+  (mitochondria)
   Genes: Cre12.g558450.t1.2

12. S-Methyl-5-thio-D-ribulose-1-phosphate hydro-lyase
   5-Methylthio-5-deoxy-D-ribulose 1-phosphate <=> 2,3-diketo-5-methylthio-1-phosphopentane + H2O  (cytosol)

13. acireductone synthase, EC 3.1.3.77, 5.3.2.5
   2,3-diketo-5-methylthio-1-phosphopentane => 2-Hydroxy-3-keto-5-methylthiopentenyl-1-phosphate + H+  (cytosol)
   Genes: Cre01.g016528.t1.1

14. acireductone synthase, phosphate forming
   2-Hydroxy-3-keto-5-methylthiopentenyl-1-phosphate + H2O => 1,2-Dihydroxy-5-(methylthio)pent-1-en-3-one + Phosphate  (cytosol)
   Genes: Cre01.g016528.t1.1

15. acireductone dioxygenase, EC 1.13.11.54
   1,2-Dihydroxy-5-(methylthio)pent-1-en-3-one + O2 => 2-Keto-4-methylthiobutyric acid + Formate + H+  (cytosol)
   Genes: Cre12.g542850.t1.2

16. methionine-oxoglutarate transaminase
   2-Keto-4-methylthiobutyric acid + L-Glutamate => L-Methionine + 2-Oxoglutarate  (cytosol)

17. methionine adenosyltransferase
   ATP + L-Methionine + H2O => Phosphate + Diphosphate + S-Adenosyl-L-methionine  (cytosol)
   Genes: Cre06.g250200.t1.2

18. 1-aminocyclopropane-1-carboxylate synthase, EC 4.4.1.14
   S-Adenosyl-L-methionine => 1-Aminocyclopropane-1-carboxylate + 5-Methylthioadenosine + H+  (cytosol)
   Genes: Cre06.g306400.t1.2

19. S-methyl-5'-thioadenosine phosphorylase
   5-Methylthioadenosine + Phosphate => Adenine + 5-Methylthio-5-deoxy-D-ribose 1-phosphate  (cytosol)
   Genes: Cre08.g363300.t1.2

20. S-methyl-5-thioribose-1-phosphate isomerase
   5-Methylthio-5-deoxy-D-ribose 1-phosphate => 5-Methylthio-5-deoxy-D-ribulose 1-phosphate  (cytosol)
   Genes: Cre16.g687518.t1.1 or Cre16.g673550.t1.1

21. methylthioadenosine nucleosidase - adenosylhomocysteine nucleosidase, EC 3.2.2.16, 3.2.2.9
   5-Methylthioadenosine + H2O => Adenine + 5-Methylthio-D-ribose  (cytosol)
   Genes: Cre03.g162550.t1.1

22. S-methyl-5-thioribose kinase
   ATP + 5-Methylthio-D-ribose => ADP + 5-Methylthio-5-deoxy-D-ribose 1-phosphate + H+  (cytosol)
   Genes: Cre16.g673550.t1.1

23. S-adenosyl-L-methionine carboxy-lyase
   S-Adenosyl-L-methionine + H+ => S-Adenosylmethioninamine + CO2  (cytosol)
   Genes: Cre03.g205900.t1.2

24. S-adenosylmethioninamine:putrescine 3-aminopropyltransferase
   S-Adenosylmethioninamine + Putrescine => 5-Methylthioadenosine + Spermidine + H+  (cytosol)
   Genes: Cre12.g558450.t1.2

25. methionine---tRNA ligase
   ATP + L-Methionine + tRNA(Met) => AMP + Diphosphate + L-Methionyl-tRNA (Met) + H+  (cytosol)
   Genes: Cre12.g487100.t1.2 or Cre02.g087950.t1.2

26. methionyl-tRNA formyltransferase
   L-Methionyl-tRNA (Met) + 10-Formyltetrahydrofolate => 5,6,7,8-Tetrahydrofolate + N-Formylmethionyl-tRNA + H+  (cytosol)
   Genes: Cre12.g560550.t1.1 or Cre09.g392729.t1.1

27. Methionine-tRNA aminoacylhydrolase
   L-Methionyl-tRNA (Met) + H2O => L-Methionine + tRNA(Met)  (cytosol)
   Genes: Cre17.g747297.t1.1 or Cre02.g076600.t1.2

28. acireductone dioxygenase, CO forming
   1,2-Dihydroxy-5-(methylthio)pent-1-en-3-one + O2 => 3-(Methylthio)propionic acid + Formate + Carbon monoxide + H+  (cytosol)
   Genes: Cre12.g542850.t1.2